Pyruvate metabolism in [Clostridium] sp. CAG:58 (metagenomic species pangenome msp_0129)
Subsystem of Gut microbiome atlas model msp_0129, a genome-scale metabolic model of [Clostridium] sp. CAG:58 (metagenomic species pangenome msp_0129). It holds 11 reactions.
The model file names no subsystems; reactions are grouped by the subsystem or pathway that their identifiers have in BiGG, VMH, KEGG or MetaCyc, so a group may be only a fragment of its pathway.

reaction | equation | compartment | EC | gene rule | PMID
rxn00151: ATP:pyruvate,orthophosphate phosphotransferase | PPi + AMP + Phosphoenolpyruvate → ATP + Phosphate + Pyruvate + H+ | cytosol | 2.7.9.1 | - | -
rxn00157: Acetyl-CoA:formate C-acetyltransferase | CoA + Pyruvate → Acetyl-CoA + Formate | cytosol | 2.3.1.54 | - | -
rxn00677: Acetyl-CoA:propanoate CoA-transferase | Acetyl-CoA + Propionate ⇌ Acetate + Propionyl-CoA | cytosol | 2.8.3.1 | - | -
rxn00159: (S)-Malate:NADP+ oxidoreductase(oxaloacetate-decarboxylating) | NAD + L-Malate ⇌ NADH + CO2 + Pyruvate | cytosol | 1.1.1.38, 1.1.1.39, 1.1.1.40, 4.1.1.3 | - | -
rxn00161: (S)-Malate:NADP+ oxidoreductase(oxaloacetate-decarboxylating) | NADP + L-Malate ⇌ NADPH + CO2 + Pyruvate | cytosol | 1.1.1.38, 1.1.1.39, 1.1.1.40, 4.1.1.3 | - | -
rxn00162: Oxaloacetate carboxy-lyase | Oxaloacetate + H+ → CO2 + Pyruvate | cytosol | 4.1.1.3 | - | -
rxn00227: Acetyl phosphate phosphohydrolase | H2O + Acetylphosphate → Phosphate + Acetate + 2 H+ | cytosol | 3.6.1.7 | - | -
rxn01274: S-(2-Hydroxyacyl)glutathione hydrolase | H2O + (R)-S-Lactoylglutathione → GSH + H+ + D-Lactate | cytosol | 3.1.2.6 | - | -
rxn01667: NTP:pyruvate O2-phosphotransferase | Phosphoenolpyruvate + NDP → Pyruvate + NTP | cytosol | 2.7.1.40 | - | -
rxn01834: (R)-S-Lactoylglutathione methylglyoxal-lyase (isomerizing) | (R)-S-Lactoylglutathione → GSH + 2-Oxopropanal | cytosol | 4.4.1.5 | - | -
rxn01831: (R)-Lactaldehyde:NAD+ oxidoreductase | NADH + H+ + 2-Oxopropanal → NAD + D-Lactaldehyde | cytosol | 1.1.1.78, 1.1.1.79, 1.1.1.21 | - | -